L_lactis_NZ9000 (DriesClose/Validation-PaRMMoSaHN): L-alanine biosynthesis I
Organism: an organism or community that the file does not name
3 reactions and 1 gene.

1. L-Leucine:2-oxoglutarate aminotransferase, EC 2.6.1.42
   2-Oxoglutarate + L-Leucine ⇌ L-Glutamate + 4MOP  (cytosol)
   Genes: KDHFCO_06155
   KEGG R01090; MetaNetX MNXR96229

2. L-Valine:2-oxoglutarate aminotransferase, EC 2.6.1.42
   2-Oxoglutarate + L-Valine ⇌ L-Glutamate + 3-Methyl-2-oxobutanoate  (cytosol)
   Genes: KDHFCO_06155
   KEGG R01214; MetaNetX MNXR96230

3. L-Isoleucine:2-oxoglutarate aminotransferase, EC 2.6.1.42
   2-Oxoglutarate + L-Isoleucine ⇌ L-Glutamate + 3MOP  (cytosol)
   Genes: KDHFCO_06155
   KEGG R02199; MetaNetX MNXR96228